A KEGG organism pathway
Organism: Pollicipes pollicipes (gooseneck barnacle) (Eukaryotes > Animals > other Arthropods > Crustaceans)
The steps and any description are KEGG's general ones. This genome's genes are matched to them by orthology.

## Reaction sequence 1
1. D-Fructose 6-phosphate => D-Glucosamine 6-phosphate. L-Glutamine + D-Fructose 6-phosphate <=> L-Glutamate + D-Glucosamine 6-phosphate (R00768, EC 2.6.1.16). Catalysed by glutamine---fructose-6-phosphate transaminase (isomerizing): 119109376, 119109528.
2. D-Glucosamine 6-phosphate => N-Acetyl-D-glucosamine 6-phosphate. Acetyl-CoA + D-Glucosamine 6-phosphate <=> CoA + N-Acetyl-D-glucosamine 6-phosphate (R02058, EC 2.3.1.4). Catalysed by glucosamine-phosphate N-acetyltransferase: Gnpnat (119109649).
3. N-Acetyl-D-glucosamine 6-phosphate <=> N-Acetyl-alpha-D-glucosamine 1-phosphate (R08193, EC 5.4.2.3). Catalysed by phosphoacetylglucosamine mutase: nst (119112952).
4. N-Acetyl-alpha-D-glucosamine 1-phosphate => UDP-N-acetyl-alpha-D-glucosamine. UTP + N-Acetyl-alpha-D-glucosamine 1-phosphate <=> Diphosphate + UDP-N-acetyl-alpha-D-glucosamine (R00416, EC 2.7.7.23). Catalysed by UDP-N-acetylglucosamine/UDP-N-acetylgalactosamine diphosphorylase: 119097542, 119097633, 119113230.

## Reaction sequence 2
1. alpha-D-Glucose => alpha-D-Glucose 6-phosphate. ATP + alpha-D-Glucose <=> ADP + alpha-D-Glucose 6-phosphate (R01786, EC 2.7.1.1). Catalysed by hexokinase: 119104196, 119114765.
2. alpha-D-Glucose 6-phosphate => D-Glucose 1-phosphate. D-Glucose 1-phosphate <=> alpha-D-Glucose 6-phosphate (R00959, EC 5.4.2.2). Catalysed by phosphoglucomutase: 119107865, Pgm1 (119110208).
3. D-Glucose 1-phosphate => UDP-glucose. UTP + D-Glucose 1-phosphate <=> Diphosphate + UDP-glucose (R00289, EC 2.7.7.9). Catalysed by UTP--glucose-1-phosphate uridylyltransferase: 119093327, 119096305.

## Reaction sequence 3
1. D-Mannose => D-Mannose 6-phosphate. ATP + D-Mannose <=> ADP + D-Mannose 6-phosphate (R01326, EC 2.7.1.1). Catalysed by hexokinase: 119104196, 119114765.
2. D-Mannose 6-phosphate <=> D-Mannose 1-phosphate (R01818, EC 5.4.2.8). Catalysed by phosphomannomutase: Pmm2 (119113760).
3. D-Mannose 1-phosphate => GDP-mannose. GTP + D-Mannose 1-phosphate <=> Diphosphate + GDP-mannose (R00885, EC 2.7.7.13). Catalysed by mannose-1-phosphate guanylyltransferase: Gmppb (119089558), Gmppa (119098585).

## Reaction sequence 4
1. alpha-D-Galactose => alpha-D-Galactose 1-phosphate. ATP + alpha-D-Galactose <=> ADP + alpha-D-Galactose 1-phosphate (R01092, EC 2.7.1.6). Catalysed by galactokinase: 119114349, 119114780.
2. alpha-D-Galactose 1-phosphate => UDP-alpha-D-galactose. UDP-glucose + alpha-D-Galactose 1-phosphate <=> D-Glucose 1-phosphate + UDP-alpha-D-galactose (R00955, EC 2.7.7.12). Catalysed by UDPglucose--hexose-1-phosphate uridylyltransferase: Galt (119093927).

## Reaction sequence 5
1. GDP-mannose => GDP-4-dehydro-6-deoxy-D-mannose. GDP-mannose <=> GDP-4-dehydro-6-deoxy-D-mannose + H2O (R00888, EC 4.2.1.47). Catalysed by GDPmannose 4,6-dehydratase: 119105715, 119105959.
2. GDP-4-dehydro-6-deoxy-D-mannose => GDP-L-fucose. GDP-L-fucose + NADP+ <=> GDP-4-dehydro-6-deoxy-D-mannose + NADPH + H+ (R05692, EC 1.1.1.271). Catalysed by GDP-L-fucose synthase: 119098614, 119099084.

## Reaction sequence 6 (genes listed for only part of it)
1. UDP-glucose => UDP-glucuronate. UDP-glucose + H2O + 2 NAD+ <=> UDP-glucuronate + 2 NADH + 2 H+ (R00286, EC 1.1.1.22). Catalysed by UDPglucose 6-dehydrogenase: 119091730.
2. UDP-glucuronate => UDP-D-xylose. UDP-glucuronate <=> UDP-D-xylose + CO2 (R01384, EC 4.1.1.35). Catalysed by UDP-glucuronate decarboxylase: 119096913, 119109502, 119109566.
3. UDP-D-xylose <=> UDP-L-arabinose. Reaction R01473. No gene is listed for this step.

## Reaction sequence 7 (genes listed for only part of it)
1. myo-Inositol => D-Glucuronate. myo-Inositol + Oxygen <=> D-Glucuronate + H2O (R01184, EC 1.13.99.1). Catalysed by inositol oxygenase: 119099051, 119099227.
2. D-Glucuronate => D-Glucuronate 1-phosphate. ATP + D-Glucuronate <=> ADP + D-Glucuronate 1-phosphate (R01476, EC 2.7.1.43). Catalysed by glucuronokinase: 119093548.
3. D-Glucuronate 1-phosphate => UDP-glucuronate. Reaction R01381. No gene is listed for this step.

## Further reactions
- N-Acetyl-D-mannosamine 6-phosphate => N-Acetylneuraminate 9-phosphate. N-Acetylneuraminate 9-phosphate + Orthophosphate <=> N-Acetyl-D-mannosamine 6-phosphate + Phosphoenolpyruvate + H2O (R04435, EC 2.5.1.56, 2.5.1.57). Catalysed by sialic acid synthase: 119112814, 119113236.
- N-Acetylneuraminate <=> CMP-N-acetylneuraminate. CTP + N-Acetylneuraminate <=> Diphosphate + CMP-N-acetylneuraminate (R01117, EC 2.7.7.43). Catalysed by N-acylneuraminate/3-deoxy-D-glycero-D-galacto-nononate cytidylyltransferase: Csas (119095530).
- D-Fructose 6-phosphate <=> D-Mannose 6-phosphate. D-Mannose 6-phosphate <=> D-Fructose 6-phosphate (R00772, EC 5.3.1.8). Catalysed by mannose-6-phosphate isomerase: 119109637, 119110410.
- N-Acetyl-alpha-D-galactosamine 1-phosphate => UDP-N-acetyl-D-galactosamine. UTP + N-Acetyl-alpha-D-galactosamine 1-phosphate <=> Diphosphate + UDP-N-acetyl-D-galactosamine (R10183, EC 2.7.7.83). Catalysed by UDP-N-acetylglucosamine/UDP-N-acetylgalactosamine diphosphorylase: 119097542, 119097633, 119113230.
- D-Mannose 6-phosphate => 3-Deoxy-D-glycero-D-galacto-non-2-ulopyranosonate 9-phosphate. Phosphoenolpyruvate + D-Mannose 6-phosphate + H2O <=> 3-Deoxy-D-glycero-D-galacto-non-2-ulopyranosonate 9-phosphate + Orthophosphate (R11439, EC 2.5.1.132). Catalysed by sialic acid synthase: 119112814, 119113236.
- 3-Deoxy-D-glycero-D-galacto-non-2-ulopyranosonate => CMP-3-deoxy-D-glycero-D-galacto-non-2-ulopyranosonate. CTP + 3-Deoxy-D-glycero-D-galacto-non-2-ulopyranosonate <=> Diphosphate + CMP-3-deoxy-D-glycero-D-galacto-non-2-ulopyranosonate (R11441, EC 2.7.7.92). Catalysed by N-acylneuraminate/3-deoxy-D-glycero-D-galacto-nononate cytidylyltransferase: Csas.
- N-Acetyl-D-glucosamine => N-Acetyl-D-glucosamine 6-phosphate. ATP + N-Acetyl-D-glucosamine <=> ADP + N-Acetyl-D-glucosamine 6-phosphate (R01201, EC 2.7.1.59). Catalysed by N-acetylglucosamine kinase: 119090134, 119090438, 119093242.
- UDP-glucose <=> UDP-alpha-D-galactose (R00291, EC 5.1.3.2). Catalysed by UDP-glucose 4-epimerase: 119099264, 119099361, 119114768.
- L-Fucose 1-phosphate => GDP-L-fucose. GTP + L-Fucose 1-phosphate <=> Diphosphate + GDP-L-fucose (R01951, EC 2.7.7.30). Catalysed by fucose-1-phosphate guanylyltransferase: 119107348.
- alpha-D-Glucose 6-phosphate <=> D-Fructose 6-phosphate (R13199, EC 5.3.1.9). Catalysed by glucose-6-phosphate isomerase: Pgi (119105662).
- D-Fructose => D-Fructose 6-phosphate. ATP + D-Fructose <=> ADP + D-Fructose 6-phosphate (R00760, EC 2.7.1.1). Catalysed by hexokinase: 119104196, 119114765.
- D-Glucosamine => D-Glucosamine 6-phosphate. ATP + D-Glucosamine <=> ADP + D-Glucosamine 6-phosphate (R01961, EC 2.7.1.1). Catalysed by hexokinase: 119104196, 119114765.
- N-Acetyl-D-galactosamine => N-Acetyl-alpha-D-galactosamine 1-phosphate. N-Acetyl-D-galactosamine + ATP <=> N-Acetyl-alpha-D-galactosamine 1-phosphate + ADP (R08967, EC 2.7.1.157). Catalysed by N-acetylgalactosamine kinase: 119092815.

This pathway is Biosynthesis of nucleotide sugars - Pollicipes pollicipes (gooseneck barnacle).
KEGG pathway ppoi01250
Class: Pathway map

## Modules complete in this genome
- UDP-Glc biosynthesis, Glc => UDP-Glc (M00549)
- UDP-Gal biosynthesis, Gal => UDP-Gal (M00554)
- UDP-GlcNAc biosynthesis, eukaryotes, Fru-6P => UDP-GlcNAc (M00892)
- GDP-L-Fuc biosynthesis, GDP-Man => GDP-L-Fuc (M01016)
- UDP-GlcNAc biosynthesis, GlcNAc => UDP-GlcNAc (M01003)
- GDP-Man biosynthesis, Man => GDP-Man (M01015)
- GDP-Man biosynthesis, Fru-6P => GDP-Man (M01000)
